One subsystem of AGORA2 Aeromonas media WS, a genome-scale metabolic model of Aeromonas media WS, version 2.01: 7 reactions and 13 genes.

- L-3-Cyanoalanine + L-glutamate + H+ <=> gamma-Glutamyl-beta-cyanoalanine + H2O in the cytosol. (5-Glutamyl)-peptide:amino-acid 5-glutamyltransferase (EC 2.3.2.2), encoded by g.239700.CDS.2317.
- L-3-Cyanoalanine + L-glutamate + 2 H+ => gamma-Glutamyl-3-aminopropiononitrile + CO2 + H2O in the cytosol. (5-Glutamyl)-peptide:amino-acid 5-glutamyltransferase (EC 2.3.2.2), encoded by g.239700.CDS.2317.
- L-cysteinylglycine + H2O => L-cysteine + Glycine in the cytosol. Alanyl Aminopeptidase (Cys-Gly) (EC 3.4.11.1, 3.4.11.2, 3.4.11.23, 3.4.13.-, 3.4.13.18), encoded by g.239700.CDS.226 or (g.239700.CDS.2071 or g.239700.CDS.3473) or g.239700.CDS.546 or g.239700.CDS.2489 or (g.239700.CDS.1479 or g.239700.CDS.1290) or g.239700.CDS.978.
- ATP + L-cysteine + L-glutamate => ADP + gamma-L-Glutamyl-L-cysteine + H+ + phosphate in the cytosol. Gamma-Glutamylcysteine Synthetase (EC 6.3.2.2), encoded by g.239700.CDS.1558.
- ATP + gamma-L-Glutamyl-L-cysteine + Glycine => ADP + Reduced glutathione + H+ + phosphate in the cytosol. Glutathione Synthetase (EC 6.3.2.3), encoded by g.239700.CDS.76 or g.239700.CDS.1159.
- 2 Reduced glutathione + NADP+ <=> Oxidized glutathione + H+ + NADPH in the cytosol. glutathione disulfide reductase (EC 1.8.1.7), encoded by g.239700.CDS.1946.
- L-cysteinylglycine + L-glutamate => Reduced glutathione + H2O in the cytosol. Gamma-glutamyltransferase (EC 2.3.2.2), encoded by g.239700.CDS.2317.

Subsystem: Glutathione metabolism